Path2Models BMID000000142217: Folate biosynthesis
Organism: Bifidobacterium animalis subsp. animalis (strain ATCC 25527 / DSM 20104 / JCM 1190 / R101-8)
11 reactions and 3 genes.
The model assigns no subsystems; reactions are grouped by the KEGG pathway of their KEGG reaction, so a group may be only a fragment of its pathway. Arrows are two-way because the pipeline did not curate directions.

reaction | equation | compartment | EC | gene rule | PMID
MNXR14999_i: dihydrofolate:NAD+ oxidoreductase | H(+) + NADH(2-) + folate <-> dihydrofolate(2-) + NAD(+) | intracellular | 1.5.1.3 | BANAN_02390 | -
MNXR14705_i: 5,6,7,8-tetrahydrofolate:NAD+ oxidoreductase | H(+) + NADH(2-) + dihydrofolate(2-) <-> (6S)-5,6,7,8-tetrahydrofolate + NAD(+) | intracellular | 1.5.1.3 | BANAN_02390 | -
MNXR14706_i: 5,6,7,8-tetrahydrofolate:NAD+ oxidoreductase | 2 H(+) + 2 NADH(2-) + folate <-> (6S)-5,6,7,8-tetrahydrofolate + 2 NAD(+) | intracellular | 1.5.1.3 | BANAN_02390 | -
MNXR1561_i: 5,6,7,8-tetrahydrofolate:NADP+ oxidoreductase | H(+) + dihydrofolate(2-) + NADPH <-> NADP(+) + (6S)-5,6,7,8-tetrahydrofolate | intracellular | 1.5.1.3 | BANAN_02390 | -
MNXR2269_i: dihydrofolate:NADP+ oxidoreductase | H(+) + NADPH + folate <-> dihydrofolate(2-) + NADP(+) | intracellular | 1.5.1.3 | BANAN_02390 | -
MNXR32670_i: 7,8-dihydropteroate:L-glutamate ligase (ADP-forming) | H(+) + dihydrofolate(2-) + ADP + phosphate <-> ATP + L-glutamate + 7,8-dihydropteroate | intracellular | 6.3.2.12, 6.3.2.17 | BANAN_05765 | -
MNXR36005_i: Tetrahydrofolyl-[Glu](n):L-glutamate gamma-ligase (ADP-forming) | Tetrahydrofolyl-[Glu](n) + ATP + L-glutamate <-> Tetrahydrofolyl-[Glu](n) + ADP + phosphate | intracellular | 6.3.2.17 | BANAN_05765 | -
MNXR55940_i: Tetrahydrofolate:L-glutamate gamma-ligase (ADP-forming) | ATP + (6S)-5,6,7,8-tetrahydrofolate + L-glutamate <-> a tetrahydrofolate-glutamate + ADP + phosphate | intracellular | 6.3.2.17 | BANAN_05765 | -
MNXR14707_i: 5,6,7,8-tetrahydrofolate:NADP+ oxidoreductase | 2 H(+) + 2 NADPH + folate <-> 2 NADP(+) + (6S)-5,6,7,8-tetrahydrofolate | intracellular | 1.5.1.3 | BANAN_02390 | -
MNXR55638_i: ATP:2-amino-4-hydroxy-6-hydroxymethyl-7,8-dihydropteridine 6'-pyrophosphotransferase | H(+) + 2-Amino-4-hydroxy-6-hydroxymethyl-7,8-dihydropteridine diphosphate + AMP <-> ATP + 2-amino-6-(hydroxymethyl)-7,8-dihydropteridin-4-ol | intracellular | 2.7.6.3 | BANAN_02550 | -
MNXR1567_i: 2-amino-4-hydroxy-6-(D-erythro-1,2,3-trihydroxypropyl)-7,8-dihydropteridine glycolaldehyde-lyase | 7,8-dihydroneopterin <-> glycolaldehyde + 2-amino-6-(hydroxymethyl)-7,8-dihydropteridin-4-ol | intracellular | 4.1.2.25 | BANAN_02550 | -

Genes: BANAN_02390, BANAN_05765, BANAN_02550